# Cardiolipin Biosynthesis CL(8:0/11:0/13:0/i-14:0) (SMP0226435)

Organism: Homo sapiens
Category: Metabolite Pathway / Metabolic

## Summary
Cardiolipin (CL) is an important component of the inner mitochondrial membrane where it constitutes about 20% of the total lipid composition. It is essential for the optimal function of numerous enzymes that are involved in mitochondrial energy metabolism (Wikipedia). Cardiolipin biosynthesis occurs mainly in the mitochondria, but there also exists an alternative synthesis route for CDP-diacylglycerol that takes place in the endoplasmic reticulum. This second route may supplement this pathway. All membrane-localized enzymes are coloured dark green in the image. First, dihydroxyacetone phosphate (or glycerone phosphate) from glycolysis is used by the cytosolic enzyme glycerol-3-phosphate dehydrogenase [NAD(+)] to synthesize sn-glycerol 3-phosphate. Second, the mitochondrial outer membrane enzyme glycerol-3-phosphate acyltransferase esterifies an acyl-group to the sn-1 position of sn-glycerol 3-phosphate to form 1-acyl-sn-glycerol 3-phosphate (lysophosphatidic acid or LPA). Third, the enzyme 1-acyl-sn-glycerol-3-phosphate acyltransferase converts LPA into phosphatidic acid (PA or 1,2-diacyl-sn-glycerol 3-phosphate) by esterifying an acyl-group to the sn-2 position of the glycerol backbone. PA is then transferred to the inner mitochondrial membrane to continue cardiolipin synthesis. Fourth, magnesium-dependent phosphatidate cytidylyltransferase catalyzes the conversion of PA into CDP-diacylglycerol. Fifth, CDP-diacylglycerol--glycerol-3-phosphate 3-phosphatidyltransferase synthesizes phosphatidylglycerophosphate (PGP). Sixth, phosphatidylglycerophosphatase and protein-tyrosine phosphatase dephosphorylates PGP to form phosphatidylglycerol (PG). Last, cardiolipin synthase catalyzes the synthesis of cardiolipin by transferring a phosphatidyl group from a second CDP-diacylglycerol to PG. It requires a divalent metal cation cofactor.

## Proteins
Glycerol-3-phosphate dehydrogenase [NAD(+)], cytoplasmic (GPD1, P21695); 1-Acyl-sn-glycerol-3-phosphate acyltransferase epsilon (AGPAT5, Q9NUQ2); Phosphatidate cytidylyltransferase 2 (CDS2, O95674); CDP-diacylglycerol--glycerol-3-phosphate 3-phosphatidyltransferase, mitochondrial (PGS1, Q32NB8); Phosphatidylglycerophosphatase and protein-tyrosine phosphatase 1 (PTPMT1, Q8WUK0); Cardiolipin synthase (CRLS1, Q9UJA2); Glycerol-3-phosphate acyltransferase

## Genes in the diagram
GPAM

## Metabolites
Coenzyme A; Cytidine monophosphate; Cytidine triphosphate; Dihydroxyacetone phosphate; Glycerol 3-phosphate; Hydrogen Ion; LysoPA(8:0/0:0); NAD; NADH; Octanoyl-CoA; PG(16:0/16:0); Phosphate; Pyrophosphate; Undecanoyl-CoA; Water

## Reactions among these elements
1. Dihydroxyacetone phosphate + NADH => Glycerol 3-phosphate + NAD; enzyme: Glycerol-3-phosphate dehydrogenase [NAD(+)], cytoplasmic (GPD1)
2. Octanoyl-CoA + Glycerol 3-phosphate => Coenzyme A + LysoPA(8:0/0:0); enzyme: Glycerol-3-phosphate acyltransferase (GPAM)

## References
PMID 16678169, PMID 21173190, PMID 22409430, PMID 18238778, PMID 24549054, PMID 7772607, PMID 14702039, PMID 17974005